GCF_017751225.1 (allons42/eBiota): Cell Envelope Biosynthesis
Organism: an organism or community that the file does not name
104 reactions and 39 genes.
The model file names no subsystems; reactions are grouped by the subsystem or pathway that their identifiers have in BiGG, VMH, KEGG or MetaCyc, so a group may be only a fragment of its pathway.

reaction | equation | compartment | EC | gene rule | PMID
3-oxoacyl-[acyl-carrier-protein] reductase (n-C4:0) | Acetoacetyl-ACP + H+ + Nicotinamide adenine dinucleotide phosphate - reduced <=> (3R)-3-Hydroxyacyl-[acyl-carrier protein] + Nicotinamide adenine dinucleotide phosphate | cytosol | 1.1.1.100 | WP_012672121.1 or WP_044555442.1 | -
3-hydroxyacyl-[acyl-carrier-protein] dehydratase (n-C4:0) | (3R)-3-Hydroxyacyl-[acyl-carrier protein] => But-2-enoyl-[acyl-carrier protein] + H2O | cytosol | 4.2.1.58 | WP_012671646.1 | -
Enoyl-[acyl-carrier-protein] reductase (NADPH) (n-C4:0) | But-2-enoyl-[acyl-carrier protein] + H+ + Nicotinamide adenine dinucleotide phosphate - reduced => Butyryl-ACP (n-C4:0ACP) + Nicotinamide adenine dinucleotide phosphate | cytosol | 2.3.1.86 | - | -
3-oxoacyl-[acyl-carrier-protein] synthase (n-C6:0) | Butyryl-ACP (n-C4:0ACP) + H+ + Malonyl-[acyl-carrier protein] => 3-Oxohexanoyl-[acyl-carrier protein] + Acyl carrier protein + CO2 | cytosol | 2.3.1.86 | WP_012669845.1 or WP_020064114.1 or WP_209299301.1 | -
3-oxoacyl-[acyl-carrier-protein] reductase (n-C6:0) | 3-Oxohexanoyl-[acyl-carrier protein] + H+ + Nicotinamide adenine dinucleotide phosphate - reduced <=> (R)-3-Hydroxyhexanoyl-[acyl-carrier protein] + Nicotinamide adenine dinucleotide phosphate | cytosol | 2.3.1.86 | WP_012672121.1 or WP_044555442.1 | -
3-hydroxyacyl-[acyl-carrier-protein] dehydratase (n-C6:0) | (R)-3-Hydroxyhexanoyl-[acyl-carrier protein] => H2O + Trans-Hex-2-enoyl-[acyl-carrier protein] | cytosol | 4.2.1.59 | WP_012671646.1 | -
Enoyl-[acyl-carrier-protein] reductase (NADH) (n-C6:0) | H+ + Nicotinamide adenine dinucleotide - reduced + Trans-Hex-2-enoyl-[acyl-carrier protein] => Hexanoyl-ACP (n-C6:0ACP) + Nicotinamide adenine dinucleotide | cytosol | 2.3.1.- | - | -
3-oxoacyl-[acyl-carrier-protein] synthase (n-C8:0) | H+ + Hexanoyl-ACP (n-C6:0ACP) + Malonyl-[acyl-carrier protein] => 3-Oxooctanoyl-[acyl-carrier protein] + Acyl carrier protein + CO2 | cytosol | 2.3.1.86 | WP_012669845.1 or WP_020064114.1 or WP_209299301.1 | -
3-oxoacyl-[acyl-carrier-protein] reductase (n-C8:0) | 3-Oxooctanoyl-[acyl-carrier protein] + H+ + Nicotinamide adenine dinucleotide phosphate - reduced <=> (R)-3-Hydroxyoctanoyl-[acyl-carrier protein] + Nicotinamide adenine dinucleotide phosphate | cytosol | 2.3.1.86 | WP_012672121.1 or WP_044555442.1 | -
3-hydroxyacyl-[acyl-carrier-protein] dehydratase (n-C8:0) | (R)-3-Hydroxyoctanoyl-[acyl-carrier protein] => H2O + Trans-Oct-2-enoyl-[acyl-carrier protein] | cytosol | 4.2.1.59 | WP_012671646.1 | -
Enoyl-[acyl-carrier-protein] reductase (NADPH) (n-C8:0) | H+ + Nicotinamide adenine dinucleotide phosphate - reduced + Trans-Oct-2-enoyl-[acyl-carrier protein] => Nicotinamide adenine dinucleotide phosphate + Octanoyl-ACP (n-C8:0ACP) | cytosol | 2.3.1.86 | - | -
3-oxoacyl-[acyl-carrier-protein] synthase (n-C10:0) | H+ + Malonyl-[acyl-carrier protein] + Octanoyl-ACP (n-C8:0ACP) => 3-Oxodecanoyl-[acyl-carrier protein] + Acyl carrier protein + CO2 | cytosol | 2.3.1.86 | WP_012669845.1 or WP_020064114.1 or WP_209299301.1 | -
3-oxoacyl-[acyl-carrier-protein] reductase (n-C10:0) | 3-Oxodecanoyl-[acyl-carrier protein] + H+ + Nicotinamide adenine dinucleotide phosphate - reduced <=> (R)-3-Hydroxydecanoyl-[acyl-carrier protein] + Nicotinamide adenine dinucleotide phosphate | cytosol | 2.3.1.86 | WP_012672121.1 or WP_044555442.1 | -
3-hydroxyacyl-[acyl-carrier-protein] dehydratase (n-C10:0) | (R)-3-Hydroxydecanoyl-[acyl-carrier protein] => H2O + Trans-Dec-2-enoyl-[acyl-carrier protein] | cytosol | 4.2.1.59 | WP_012671646.1 | -
Enoyl-[acyl-carrier-protein] reductase (NADPH) (n-C10:0) | H+ + Nicotinamide adenine dinucleotide phosphate - reduced + Trans-Dec-2-enoyl-[acyl-carrier protein] => Decanoyl-ACP (n-C10:0ACP) + Nicotinamide adenine dinucleotide phosphate | cytosol | 2.3.1.86 | - | -
3-oxoacyl-[acyl-carrier-protein] synthase (n-C12:0) | Decanoyl-ACP (n-C10:0ACP) + H+ + Malonyl-[acyl-carrier protein] => 3-Oxododecanoyl-[acyl-carrier protein] + Acyl carrier protein + CO2 | cytosol | 2.3.1.86 | WP_012669845.1 or WP_020064114.1 or WP_209299301.1 | -
3-oxoacyl-[acyl-carrier-protein] reductase (n-C12:0) | 3-Oxododecanoyl-[acyl-carrier protein] + H+ + Nicotinamide adenine dinucleotide phosphate - reduced <=> (R)-3-Hydroxydodecanoyl-[acyl-carrier protein] + Nicotinamide adenine dinucleotide phosphate | cytosol | 2.3.1.86 | WP_012672121.1 or WP_044555442.1 | -
3-hydroxyacyl-[acyl-carrier-protein] dehydratase (n-C12:0) | (R)-3-Hydroxydodecanoyl-[acyl-carrier protein] => H2O + Trans-Dodec-2-enoyl-[acyl-carrier protein] | cytosol | 4.2.1.59 | WP_012671646.1 | -
Enoyl-[acyl-carrier-protein] reductase (NADPH) (n-C12:0) | H+ + Nicotinamide adenine dinucleotide phosphate - reduced + Trans-Dodec-2-enoyl-[acyl-carrier protein] => Dodecanoyl-ACP (n-C12:0ACP) + Nicotinamide adenine dinucleotide phosphate | cytosol | 2.3.1.86 | - | -
3-oxoacyl-[acyl-carrier-protein] synthase (n-C14:0) | Dodecanoyl-ACP (n-C12:0ACP) + H+ + Malonyl-[acyl-carrier protein] => 3-Oxotetradecanoyl-[acyl-carrier protein] + Acyl carrier protein + CO2 | cytosol | 2.3.1.86 | WP_012669845.1 or WP_020064114.1 or WP_209299301.1 | -
3-oxoacyl-[acyl-carrier-protein] reductase (n-C14:0) | 3-Oxotetradecanoyl-[acyl-carrier protein] + H+ + Nicotinamide adenine dinucleotide phosphate - reduced <=> (R)-3-Hydroxytetradecanoyl-[acyl-carrier protein] + Nicotinamide adenine dinucleotide phosphate | cytosol | 2.3.1.86 | WP_012672121.1 or WP_044555442.1 | -
3-hydroxyacyl-[acyl-carrier-protein] dehydratase (n-C14:0) | (R)-3-Hydroxytetradecanoyl-[acyl-carrier protein] => H2O + Trans-Tetradec-2-enoyl-[acyl-carrier protein] | cytosol | 4.2.1.59 | WP_012671646.1 | -
Enoyl-[acyl-carrier-protein] reductase (NADH) (n-C14:0) | H+ + Nicotinamide adenine dinucleotide - reduced + Trans-Tetradec-2-enoyl-[acyl-carrier protein] => Myristoyl-ACP (n-C14:0ACP) + Nicotinamide adenine dinucleotide | cytosol | 2.3.1.- | - | -
3-oxoacyl-[acyl-carrier-protein] synthase (n-C16:0) | H+ + Malonyl-[acyl-carrier protein] + Myristoyl-ACP (n-C14:0ACP) => 3-Oxohexadecanoyl-[acyl-carrier protein] + Acyl carrier protein + CO2 | cytosol | 2.3.1.86 | WP_012669845.1 or WP_020064114.1 or WP_209299301.1 | -
3-oxoacyl-[acyl-carrier-protein] reductase (n-C16:0) | 3-Oxohexadecanoyl-[acyl-carrier protein] + H+ + Nicotinamide adenine dinucleotide phosphate - reduced <=> R-3-hydroxypalmitoyl-[acyl-carrier protein] + Nicotinamide adenine dinucleotide phosphate | cytosol | 2.3.1.86 | WP_012672121.1 or WP_044555442.1 | -
3-hydroxyacyl-[acyl-carrier-protein] dehydratase (n-C16:0) | R-3-hydroxypalmitoyl-[acyl-carrier protein] => H2O + Trans-Hexadec-2-enoyl-[acyl-carrier protein] | cytosol | 4.2.1.59 | WP_012671646.1 | -
Enoyl-[acyl-carrier-protein] reductase (NADPH) (n-C16:0) | H+ + Nicotinamide adenine dinucleotide phosphate - reduced + Trans-Hexadec-2-enoyl-[acyl-carrier protein] => Nicotinamide adenine dinucleotide phosphate + Palmitoyl-ACP (n-C16:0ACP) | cytosol | 1.3.1.10 | - | -
3-oxoacyl-[acyl-carrier-protein] synthase (n-C18:0) | H+ + Malonyl-[acyl-carrier protein] + Palmitoyl-ACP (n-C16:0ACP) => 3-Oxooctadecanoyl-[acyl-carrier protein] + Acyl carrier protein + CO2 | cytosol | 2.3.1.41 | WP_012669845.1 or WP_020064114.1 or WP_209299301.1 | -
3-oxoacyl-[acyl-carrier-protein] reductase (n-C18:0) | 3-Oxooctadecanoyl-[acyl-carrier protein] + H+ + Nicotinamide adenine dinucleotide phosphate - reduced <=> (R)-3-Hydroxyoctadecanoyl-[acyl-carrier protein] + Nicotinamide adenine dinucleotide phosphate | cytosol | 1.1.1.100 | WP_012672121.1 or WP_044555442.1 | -
3-hydroxyacyl-[acyl-carrier-protein] dehydratase (n-C18:0) | (R)-3-Hydroxyoctadecanoyl-[acyl-carrier protein] => H2O + Trans-octadec-2-enoyl-[acyl-carrier protein] | cytosol | 4.2.1.61 | WP_012671646.1 | -
Enoyl-[acyl-carrier-protein] reductase (NADPH) (n-C18:0) | H+ + Nicotinamide adenine dinucleotide phosphate - reduced + Trans-octadec-2-enoyl-[acyl-carrier protein] => Nicotinamide adenine dinucleotide phosphate + Octadecanoyl-ACP (n-C18:0ACP) | cytosol | 1.3.1.10 | - | -
Acyl-[acyl-carrier-protein] synthetase (n-C14:0) | Acyl carrier protein + ATP + Tetradecanoate (n-C14:0) => AMP + Myristoyl-ACP (n-C14:0ACP) + Diphosphate | cytosol | 6.2.1.20 | WP_008724300.1 or WP_012671372.1 | -
Acyl-[acyl-carrier-protein] synthetase  (n-C14:1) | Acyl carrier protein + ATP + Tetradecenoate (n-C14:1) => AMP + Diphosphate + Cis-tetradec-7-enoyl-[acyl-carrier protein] (n-C14:1) | cytosol | 6.2.1.20 | WP_008724300.1 or WP_012671372.1 | -
3-oxoacyl-[acyl-carrier-protein] synthase (n-C16:1) | H+ + Malonyl-[acyl-carrier protein] + Cis-tetradec-7-enoyl-[acyl-carrier protein] (n-C14:1) => 3-oxo-cis-palm-9-eoyl-[acyl-carrier protein] + Acyl carrier protein + CO2 | cytosol | 2.3.1.41 | WP_012669845.1 or WP_020064114.1 or WP_209299301.1 | -
3-oxoacyl-[acyl-carrier-protein] reductase (n-C16:1) | 3-oxo-cis-palm-9-eoyl-[acyl-carrier protein] + H+ + Nicotinamide adenine dinucleotide phosphate - reduced => (R)-3-hydroxy-cis-palm-9-eoyl-[acyl-carrier protein] + Nicotinamide adenine dinucleotide phosphate | cytosol | 1.1.1.100 | WP_012672121.1 or WP_044555442.1 | -
3-hydroxyacyl-[acyl-carrier-protein] dehydratase (n-C16:1) | (R)-3-hydroxy-cis-palm-9-eoyl-[acyl-carrier protein] => H2O + Trans-3-cis-9-palmitoleoyl-[acyl-carrier protein] | cytosol | 4.2.1.61 | WP_012671646.1 | -
Enoyl-[acyl-carrier-protein] reductase (NADH) (n-C16:1) | H+ + Nicotinamide adenine dinucleotide - reduced + Trans-3-cis-9-palmitoleoyl-[acyl-carrier protein] => Cis-hexadec-9-enoyl-[acyl-carrier protein] (n-C16:1) + Nicotinamide adenine dinucleotide | cytosol | 1.3.1.9 | - | -
3-oxoacyl-[acyl-carrier-protein] synthase (n-C18:1) | H+ + Cis-hexadec-9-enoyl-[acyl-carrier protein] (n-C16:1) + Malonyl-[acyl-carrier protein] => 3-oxo-cis-vacc-11-enoyl-[acyl-carrier protein] + Acyl carrier protein + CO2 | cytosol | 2.3.1.179 | WP_012669845.1 or WP_020064114.1 or WP_209299301.1 | -
3-oxoacyl-[acyl-carrier-protein] reductase (n-C18:1) | 3-oxo-cis-vacc-11-enoyl-[acyl-carrier protein] + H+ + Nicotinamide adenine dinucleotide phosphate - reduced => (R)-3-hydroxy-cis-vacc-11-enoyl-[acyl-carrier protein] + Nicotinamide adenine dinucleotide phosphate | cytosol | 1.1.1.100 | WP_012672121.1 or WP_044555442.1 | -
3-hydroxyacyl-[acyl-carrier-protein] dehydratase (n-C18:1) | (R)-3-hydroxy-cis-vacc-11-enoyl-[acyl-carrier protein] => H2O + Trans-3-cis-11-vacceoyl-[acyl-carrier protein] | cytosol | 4.2.1.61 | WP_012671646.1 | -
Enoyl-[acyl-carrier-protein] reductase (NADPH) (n-C18:1) | H+ + Nicotinamide adenine dinucleotide phosphate - reduced + Trans-3-cis-11-vacceoyl-[acyl-carrier protein] => Nicotinamide adenine dinucleotide phosphate + Cis-octadec-11-enoyl-[acyl-carrier protein] (n-C18:1) | cytosol | 1.3.1.10 | - | -
Acyl-[acyl-carrier-protein] synthetase  (n-C16:0) | Acyl carrier protein + ATP + Hexadecanoate (n-C16:0) => AMP + Palmitoyl-ACP (n-C16:0ACP) + Diphosphate | cytosol | 6.2.1.20 | WP_008724300.1 or WP_012671372.1 | -
Acyl-[acyl-carrier-protein] synthetase  (n-C16:1) | Acyl carrier protein + ATP + Hexadecenoate (n-C16:1) => AMP + Cis-hexadec-9-enoyl-[acyl-carrier protein] (n-C16:1) + Diphosphate | cytosol | - | WP_008724300.1 or WP_012671372.1 | -
Acyl-[acyl-carrier-protein] synthetase  (n-C18:1) | Acyl carrier protein + ATP + Octadecenoate (n-C18:1) => AMP + Cis-octadec-11-enoyl-[acyl-carrier protein] (n-C18:1) + Diphosphate | cytosol | - | WP_008724300.1 or WP_012671372.1 | -
Acyl-[acyl-carrier-protein] synthetase  (n-C18:0) | Acyl carrier protein + ATP + Octadecanoate (n-C18:0) => AMP + Octadecanoyl-ACP (n-C18:0ACP) + Diphosphate | cytosol | 6.2.1.20 | WP_008724300.1 or WP_012671372.1 | -
Acyl-[acyl-carrier-protein] synthetase  (n-C12:0) | Acyl carrier protein + ATP + Dodecanoate (n-C12:0) => AMP + Dodecanoyl-ACP (n-C12:0ACP) + Diphosphate | cytosol | 6.2.1. | WP_008724300.1 or WP_012671372.1 | -
Acyl-[acyl-carrier-protein] synthetase  (n-C10:0) | Acyl carrier protein + ATP + Decanoate (n-C10:0) => AMP + Decanoyl-ACP (n-C10:0ACP) + Diphosphate | cytosol | 6.2.1.20 | WP_008724300.1 or WP_012671372.1 | -
Acyl-[acyl-carrier-protein] synthetase  (n-C8:0) | Acyl carrier protein + ATP + Octanoate (n-C8:0) => AMP + Octanoyl-ACP (n-C8:0ACP) + Diphosphate | cytosol | 6.2.1. | WP_008724300.1 or WP_012671372.1 | -
Trans-2-decenoyl-ACP isomerase | Trans-Dec-2-enoyl-[acyl-carrier protein] <=> Cis-dec-3-enoyl-[acyl-carrier protein] (n-C10:1) | cytosol | - | WP_012671646.1 | -
3-oxoacyl-[acyl-carrier-protein] synthase (n-C12:1) | Cis-dec-3-enoyl-[acyl-carrier protein] (n-C10:1) + H+ + Malonyl-[acyl-carrier protein] => 3-oxo-cis-dodec-5-enoyl-[acyl-carrier protein] + Acyl carrier protein + CO2 | cytosol | 2.3.1.41 | WP_012669845.1 or WP_020064114.1 or WP_209299301.1 | -
3-oxoacyl-[acyl-carrier-protein] reductase (n-C12:1) | 3-oxo-cis-dodec-5-enoyl-[acyl-carrier protein] + H+ + Nicotinamide adenine dinucleotide phosphate - reduced => (R)-3-hydroxy-cis-dodec-5-enoyl-[acyl-carrier protein] + Nicotinamide adenine dinucleotide phosphate | cytosol | 1.1.1.100 | WP_012672121.1 or WP_044555442.1 | -
3-hydroxyacyl-[acyl-carrier-protein] dehydratase (n-C12:1) | (R)-3-hydroxy-cis-dodec-5-enoyl-[acyl-carrier protein] => H2O + Trans-3-cis-5-dodecenoyl-[acyl-carrier protein] | cytosol | 4.2.1.61 | WP_012671646.1 | -
Enoyl-[acyl-carrier-protein] reductase (NADH) (n-C12:1) | H+ + Nicotinamide adenine dinucleotide - reduced + Trans-3-cis-5-dodecenoyl-[acyl-carrier protein] => Cis-dodec-5-enoyl-[acyl-carrier protein] (n-C12:1) + Nicotinamide adenine dinucleotide | cytosol | 1.3.1.9 | - | -
3-oxoacyl-[acyl-carrier-protein] synthase (n-C14:1) | Cis-dodec-5-enoyl-[acyl-carrier protein] (n-C12:1) + H+ + Malonyl-[acyl-carrier protein] => 3-oxo-cis-myristol-7-eoyl-[acyl-carrier protein] + Acyl carrier protein + CO2 | cytosol | 2.3.1.41 | WP_012669845.1 or WP_020064114.1 or WP_209299301.1 | -
3-oxoacyl-[acyl-carrier-protein] reductase (n-C14:1) | 3-oxo-cis-myristol-7-eoyl-[acyl-carrier protein] + H+ + Nicotinamide adenine dinucleotide phosphate - reduced => (R)-3-hydroxy-cis-myristol-7-eoyl-[acyl-carrier protein] + Nicotinamide adenine dinucleotide phosphate | cytosol | 1.1.1.100 | WP_012672121.1 or WP_044555442.1 | -
3-hydroxyacyl-[acyl-carrier-protein] dehydratase (n-C14:1) | (R)-3-hydroxy-cis-myristol-7-eoyl-[acyl-carrier protein] => H2O + Trans-3-cis-7-myristoleoyl-[acyl-carrier protein] | cytosol | 4.2.1.61 | WP_012671646.1 | -
Enoyl-[acyl-carrier-protein] reductase (NADH) (n-C14:1) | H+ + Nicotinamide adenine dinucleotide - reduced + Trans-3-cis-7-myristoleoyl-[acyl-carrier protein] => Nicotinamide adenine dinucleotide + Cis-tetradec-7-enoyl-[acyl-carrier protein] (n-C14:1) | cytosol | 1.3.1.9 | - | -
D-alanine-D-alanine ligase (reversible) | 2 D-Alanine + ATP <=> ADP + D-Alanyl-D-alanine + H+ + Phosphate | cytosol | 6.3.2.4 | WP_012671374.1 | -
UDP-N-acetylmuramoyl-L-alanyl-D-glutamyl-meso-2,6-diaminopimeloyl-D-alanyl-D-alanine synthetase | D-Alanyl-D-alanine + ATP + UDP-N-acetylmuramoyl-L-alanyl-D-gamma-glutamyl-meso-2,6-diaminopimelate => ADP + H+ + Phosphate + UDP-N-acetylmuramoyl-L-alanyl-D-glutamyl-meso-2,6-diaminopimeloyl-D-alanyl-D-alanine | cytosol | 6.3.2.10 | WP_209283590.1 | -
Phospho-N-acetylmuramoyl-pentapeptide-transferase (meso-2,6-diaminopimelate) | Undecaprenyl phosphate + UDP-N-acetylmuramoyl-L-alanyl-D-glutamyl-meso-2,6-diaminopimeloyl-D-alanyl-D-alanine => Undecaprenyl-diphospho-N-acetylmuramoyl-L-alanyl-D-glutamyl-meso-2,6-diaminopimeloyl-D-alanyl-D-alanine + UMP | cytosol | 2.7.8.13 | WP_012671150.1 | -
UDP-N-acetylglucosamine-N-acetylmuramyl-(pentapeptide)pyrophosphoryl-undecaprenol N-acetylglucosamine transferase | UDP-N-acetyl-D-glucosamine + Undecaprenyl-diphospho-N-acetylmuramoyl-L-alanyl-D-glutamyl-meso-2,6-diaminopimeloyl-D-alanyl-D-alanine => H+ + Undecaprenyl-diphospho-N-acetylmuramoyl-(N-acetylglucosamine)-L-ala-D-glu-meso-2,6-diaminopimeloyl-D-ala-D-ala + UDP | cytosol | 2.4.1.227 | WP_047108490.1 or WP_047115533.1 | -
Ethanolamine ammonia-lyase | Ethanolamine => Acetaldehyde + Ammonium | cytosol | 4.3.1.7 | - | -
Fatty-acid-CoA ligase (decanoate transport via vectoral Co-A coupling) | ATP [cytosol] + Coenzyme A [cytosol] + Decanoate (n-C10:0) [periplasm] + H+ [periplasm] => AMP [cytosol] + Decanoyl-CoA (n-C10:0CoA) [cytosol] + H+ [cytosol] + Diphosphate [cytosol] | several | - | WP_012671372.1 | -
Fatty-acid-CoA thioesterase (decanoate) | Decanoyl-CoA (n-C10:0CoA) + H2O => Coenzyme A + Decanoate (n-C10:0) + H+ | cytosol | 3.1.2.2 | - | -
Fatty-acid-CoA ligase (dodecanoate transport via vectoral Co-A coupling) | ATP [cytosol] + Coenzyme A [cytosol] + Dodecanoate (n-C12:0) [periplasm] + H+ [periplasm] => AMP [cytosol] + Dodecanoyl-CoA (n-C12:0CoA) [cytosol] + H+ [cytosol] + Diphosphate [cytosol] | several | - | WP_012671372.1 | -
Fatty-acid-CoA ligase (tetradecanoate transport via vectoral Co-A coupling) | ATP [cytosol] + Coenzyme A [cytosol] + H+ [periplasm] + Tetradecanoate (n-C14:0) [periplasm] => AMP [cytosol] + H+ [cytosol] + Diphosphate [cytosol] + Tetradecanoyl-CoA (n-C14:0CoA) [cytosol] | several | - | WP_012671372.1 | -
Fatty-acid-CoA thioesterase (tetradecanoate) | H2O + Tetradecanoyl-CoA (n-C14:0CoA) => Coenzyme A + H+ + Tetradecanoate (n-C14:0) | cytosol | 3.1.2.2 | - | -
Fatty-acid-CoA ligase (tetradecenoate transport via vectoral Co-A coupling) | ATP [cytosol] + Coenzyme A [cytosol] + H+ [periplasm] + Tetradecenoate (n-C14:1) [periplasm] => AMP [cytosol] + H+ [cytosol] + Diphosphate [cytosol] + Tetradecenoyl-CoA (n-C14:1CoA) [cytosol] | several | - | WP_012671372.1 | -
Fatty-acid-CoA thioesterase (tetradecenoate) | H2O + Tetradecenoyl-CoA (n-C14:1CoA) => Coenzyme A + H+ + Tetradecenoate (n-C14:1) | cytosol | - | - | -
Fatty-acid-CoA ligase (hexadecanoate transport via vectoral Co-A coupling) | ATP [cytosol] + Coenzyme A [cytosol] + H+ [periplasm] + Hexadecanoate (n-C16:0) [periplasm] => AMP [cytosol] + H+ [cytosol] + Palmitoyl-CoA (n-C16:0CoA) [cytosol] + Diphosphate [cytosol] | several | - | WP_012671372.1 | -
Fatty-acid-CoA ligase (hexadecenoate transport via vectoral Co-A coupling) | ATP [cytosol] + Coenzyme A [cytosol] + H+ [periplasm] + Hexadecenoate (n-C16:1) [periplasm] => AMP [cytosol] + H+ [cytosol] + Hexadecenoyl-CoA (n-C16:1CoA) [cytosol] + Diphosphate [cytosol] | several | - | WP_012671372.1 | -
Fatty-acid-CoA thioesterase (hexadecenoate) | H2O + Hexadecenoyl-CoA (n-C16:1CoA) => Coenzyme A + H+ + Hexadecenoate (n-C16:1) | cytosol | - | - | -
Fatty-acid-CoA ligase (octadecanoate transport via vectoral Co-A coupling) | ATP [cytosol] + Coenzyme A [cytosol] + H+ [periplasm] + Octadecanoate (n-C18:0) [periplasm] => AMP [cytosol] + H+ [cytosol] + Diphosphate [cytosol] + Stearoyl-CoA (n-C18:0CoA) [cytosol] | several | - | WP_012671372.1 | -
Fatty-acid-CoA ligase (octadecenoate transport via vectoral Co-A coupling) | ATP [cytosol] + Coenzyme A [cytosol] + H+ [periplasm] + Octadecenoate (n-C18:1) [periplasm] => AMP [cytosol] + H+ [cytosol] + Octadecenoyl-CoA (n-C18:1CoA) [cytosol] + Diphosphate [cytosol] | several | - | WP_012671372.1 | -
Fatty-acid-CoA thioesterase (octadecenoate) | H2O + Octadecenoyl-CoA (n-C18:1CoA) => Coenzyme A + H+ + Octadecenoate (n-C18:1) | cytosol | - | - | -
Fatty-acid-CoA ligase (hexanoate transport via vectoral Co-A coupling) | ATP [cytosol] + Coenzyme A [cytosol] + H+ [periplasm] + Hexanoate (n-C6:0) [periplasm] => AMP [cytosol] + H+ [cytosol] + Hexanoyl-CoA (n-C6:0CoA) [cytosol] + Diphosphate [cytosol] | several | - | WP_012671372.1 | -
Fatty-acid-CoA thioesterase (hexanoate) | H2O + Hexanoyl-CoA (n-C6:0CoA) => Coenzyme A + H+ + Hexanoate (n-C6:0) | cytosol | - | - | -
Fatty-acid-CoA ligase (octanoate transport via vectoral Co-A coupling) | ATP [cytosol] + Coenzyme A [cytosol] + H+ [periplasm] + Octanoate (n-C8:0) [periplasm] => AMP [cytosol] + H+ [cytosol] + Octanoyl-CoA (n-C8:0CoA) [cytosol] + Diphosphate [cytosol] | several | - | WP_012671372.1 | -
Fatty-acid-CoA thioesterase (octanoate) | H2O + Octanoyl-CoA (n-C8:0CoA) => Coenzyme A + H+ + Octanoate (n-C8:0) | cytosol | - | - | -
Glucosamine-1-phosphate N-acetyltransferase | Acetyl-CoA + D-Glucosamine 1-phosphate => N-Acetyl-D-glucosamine 1-phosphate + Coenzyme A + H+ | cytosol | 2.3.1.157 | WP_012670017.1 or WP_012670119.1 | -
UDP-N-acetylglucosamine diphosphorylase | N-Acetyl-D-glucosamine 1-phosphate + H+ + UTP => Diphosphate + UDP-N-acetyl-D-glucosamine | cytosol | 2.7.7.23 | WP_012670017.1 or WP_012670119.1 | -
UDP-N-acetylglucosamine 1-carboxyvinyltransferase | Phosphoenolpyruvate + UDP-N-acetyl-D-glucosamine => Phosphate + UDP-N-acetyl-3-O-(1-carboxyvinyl)-D-glucosamine | cytosol | 2.5.1.7 | WP_209299099.1 | -
UDP-N-acetylenolpyruvoylglucosamine reductase | H+ + Nicotinamide adenine dinucleotide phosphate - reduced + UDP-N-acetyl-3-O-(1-carboxyvinyl)-D-glucosamine => Nicotinamide adenine dinucleotide phosphate + UDP-N-acetylmuramate | cytosol | 1.3.1.98 | WP_020063477.1 or WP_047102043.1 | -
UDP-N-acetylmuramoyl-L-alanine synthetase | L-Alanine + ATP + UDP-N-acetylmuramate => ADP + H+ + Phosphate + UDP-N-acetylmuramoyl-L-alanine | cytosol | 6.3.2.8 | WP_047103970.1 | -
UDP-N-acetylmuramoyl-L-alanyl-D-glutamate synthetase | ATP + D-Glutamate + UDP-N-acetylmuramoyl-L-alanine => ADP + H+ + Phosphate + UDP-N-acetylmuramoyl-L-alanyl-D-glutamate | cytosol | 6.3.2.9 | WP_209283522.1 | -
UDP-N-acetylmuramoyl-L-alanyl-D-glutamyl-meso-2,6-diaminopimelate synthetase | Meso-2,6-Diaminoheptanedioate + ATP + UDP-N-acetylmuramoyl-L-alanyl-D-glutamate => ADP + H+ + Phosphate + UDP-N-acetylmuramoyl-L-alanyl-D-gamma-glutamyl-meso-2,6-diaminopimelate | cytosol | 6.3.2.13 | WP_047102966.1 | -
Alpha-D-glucose cytidylyltransferase | CTP + D-Glucose 1-phosphate + H+ <=> Diphosphate + CDP-glucose | cytosol | 2.7.7.33 | WP_020064990.1 | -
CDP glucose 4 6 dehydratase | CDP-glucose => H2O + CDP-4-dehydro-6-deoxy-D-glucose | cytosol | 4.2.1.45 | - | -
CDP 4 dehydro 6 deoxyglucose reductase | H+ + Nicotinamide adenine dinucleotide - reduced + CDP-4-dehydro-6-deoxy-D-glucose => H2O + Nicotinamide adenine dinucleotide + CDP-4-dehydro-3-6-dideoxy-D-glucose | cytosol | - | - | -
CDP abequose synthase | H+ + Nicotinamide adenine dinucleotide - reduced + CDP-4-dehydro-3-6-dideoxy-D-glucose => Nicotinamide adenine dinucleotide + CDP-abequose | cytosol | - | - | -
Glucose-1-phosphate thymidylyltransferase | DTTP + D-Glucose 1-phosphate + H+ => DTDPglucose + Diphosphate | cytosol | 2.7.7.24 | WP_012672169.1 or WP_020064990.1 | -
DTDPglucose 4,6-dehydratase | DTDPglucose => DTDP-4-dehydro-6-deoxy-D-glucose + H2O | cytosol | 4.2.1.46 | WP_012672168.1 or WP_209299092.1 | -
DTDP-4-dehydrorhamnose 3,5-epimerase | DTDP-4-dehydro-6-deoxy-D-glucose => DTDP-4-dehydro-6-deoxy-L-mannose | cytosol | 5.1.3.13 | WP_012672171.1 or WP_020065001.1 | -
DTDP-4-dehydrorhamnose reductase | DTDP-4-dehydro-6-deoxy-L-mannose + H+ + Nicotinamide adenine dinucleotide phosphate - reduced => DTDP-L-rhamnose + Nicotinamide adenine dinucleotide phosphate | cytosol | 1.1.1.133 | WP_012672170.1 | -
UTP-glucose-1-phosphate uridylyltransferase (irreversible) | D-Glucose 1-phosphate + H+ + UTP => Diphosphate + UDPglucose | cytosol | 2.7.7.9 | WP_012671723.1 | -
UDPglucose 6-dehydrogenase | H2O + 2 Nicotinamide adenine dinucleotide + UDPglucose => 3 H+ + 2 Nicotinamide adenine dinucleotide - reduced + UDP-D-glucuronate | cytosol | 1.1.1.22 | WP_012671204.1 or WP_047101109.1 | -
Glutamine-fructose-6-phosphate transaminase | D-Fructose 6-phosphate + L-Glutamine => D-Glucosamine 6-phosphate + L-Glutamate | cytosol | 2.6.1.16 | WP_209299280.1 | -
Glutamate racemase | D-Glutamate <=> L-Glutamate | cytosol | 5.1.1.3 | WP_012669929.1 | -
Mannose-1-phosphate guanylyltransferase (GDP) | GDP + H+ + D-Mannose 1-phosphate => GDP-D-mannose + Phosphate | cytosol | 2.7.7.22 | WP_012671666.1 | -
Myo-inositol 1-phosphatase | H2O + 1D-myo-Inositol 1-phosphate => Myo-Inositol + Phosphate | cytosol | 3.1.3.25 | WP_012669755.1 | -
O-antigen Acetyl-Transferase | Acetyl-CoA + Undecaprenyl diphosphate galactose-rhamnose-mannose-abequose => Coenzyme A + Undecaprenyl diphosphate galactose-rhamnose-mannose-abequose-acetyl | cytosol | - | - | -
Undecaprenyl-diphosphatase | H2O + Undecaprenyl diphosphate => H+ + Phosphate + Undecaprenyl phosphate | cytosol | - | WP_012670160.1 or WP_047101003.1 | -
Undecaprenyl phosphate 4-amino-4-deoxy L-arabinose synthase | Undecaprenyl phosphate + Uridine 5''-diphospho-{beta}-4-deoxy-4-amino-L-arabinose => Undecaprenyl phosphate-4-amino-4-deoxy-L-arabinose + UDP | cytosol | - | WP_012671198.1 or WP_209299214.1 | -
Undecaprenyl-diphosphatase (periplasm) | H2O + Undecaprenyl diphosphate => H+ + Phosphate + Undecaprenyl phosphate | extracellular space | - | WP_012670160.1 | -

Genes: WP_012671646.1, WP_012672121.1, WP_044555442.1, WP_012669845.1, WP_020064114.1, WP_209299301.1, WP_008724300.1, WP_012671372.1, WP_012671374.1, WP_012670017.1, WP_012670119.1, WP_020064990.1, WP_012672169.1, WP_012671723.1, WP_209299280.1, WP_012669929.1, WP_012671666.1, WP_012669755.1, WP_012671150.1, WP_012672171.1, WP_020065001.1, WP_012672170.1, WP_012672168.1, WP_209299092.1, WP_047102966.1, WP_209299099.1, WP_047108490.1, WP_047115533.1, WP_209283522.1, WP_047103970.1, WP_020063477.1, WP_047102043.1, WP_012670160.1, WP_047101003.1, WP_012671204.1, WP_047101109.1, WP_209283590.1, WP_012671198.1, WP_209299214.1